Heme synthesis in Ewingella americana ATCC 33852
Subsystem of AGORA2 Ewingella americana ATCC 33852, a genome-scale metabolic model of Ewingella americana ATCC 33852, version 2.01. It holds 9 reactions and 9 genes.

1. Ferrochelatase, Cytosol
   Fe2+ + Protoporphyrin => 2 H+ + Protoheme  (cytosol)
   Genes: GEAM_RS13405

2. Heme O synthase, EC 2.5.1.-
   Farnesyl diphosphate + H2O + Protoheme => Heme O + Diphosphate  (cytosol)
   Genes: GEAM_RS13695

3. glutamate-1-semialdehyde aminotransferase, EC 5.4.3.8
   L-Glutamate 1-semialdehyde <=> 5-Amino-4-oxopentanoate  (cytosol)
   Genes: GEAM_RS01685

4. Porphobilinogen Synthase, EC 4.2.1.24
   2 5-Amino-4-oxopentanoate => 2 H2O + H+ + Porphobilinogen  (cytosol)
   Genes: GEAM_RS05540

5. Hydroxymethylbilane Synthase, EC 2.5.1.61, 4.3.1.8
   H2O + 4 Porphobilinogen => Hydroxymethylbilane + 4 Ammonium  (cytosol)
   Genes: GEAM_RS19110

6. Uroporphyrinogen-Iii Synthase, EC 4.2.1.75
   Hydroxymethylbilane => H2O + Uroporphyrinogen III  (cytosol)
   Genes: GEAM_RS19105

7. Uroporphyrinogen Decarboxylase (Uroporphyrinogen Iii), EC 4.1.1.37
   4 H+ + Uroporphyrinogen III => 4 CO2 + Coproporphyrinogen III  (cytosol)
   Genes: GEAM_RS19660

8. Coproporphyrinogen Oxidase (O2 Required), EC 1.3.3.3
   Coproporphyrinogen III + 2 H+ + O2 => 2 CO2 + 2 H2O + Protoporphyrinogen IX  (cytosol)
   Genes: GEAM_RS13190 or GEAM_RS12685

9. uroporphyrinogen decarboxylase (uroporphyrinogen I), EC 4.1.1.37
   UroporphyrinogenI + 4 H+ => 4 CO2 + Coproporphyrinogen I  (cytosol)
   Genes: GEAM_RS19660

Genes: GEAM_RS13190, GEAM_RS12685, GEAM_RS13405, GEAM_RS01685, GEAM_RS13695, GEAM_RS19110, GEAM_RS05540, GEAM_RS19105, GEAM_RS19660